One subsystem of Faecalibacterium prausnitzii A2 165 (maitevs/proyecto_redes), a genome-scale metabolic model of Faecalibacterium prausnitzii: 7 reactions and 7 genes.
The model file names no subsystems; reactions are grouped by the subsystem or pathway that their identifiers have in BiGG, VMH, KEGG or MetaCyc, so a group may be only a fragment of its pathway.

reaction | equation | compartment | EC | gene rule | PMID
Alpha-Amylase, Extracellular (Strch1 -> Strch2) | 8 H2O + Starch, structure 1 (1,6-{7[1,4-Glc], 4[1,4-Glc]}) => 8 D-glucose + Starch, structure 2 (1,6-{2[1,4-Glc], [1,4-Glc]}) | extracellular | - | - | -
Oligo-1, 6-Glucosidase (Strch2 ->Strch3), Extracellular | H2O + Starch, structure 2 (1,6-{2[1,4-Glc], [1,4-Glc]}) => D-glucose + Maltose | extracellular | - | - | -
1,4-beta-D-Glucan glucohydrolase | Cellobiose + H2O => 2 D-glucose | cytosol | 3.2.1.21, 3.2.1.74 | - | -
D Glucose 1 phosphate D glucose 1 phosphate 6 phosphotransferase | 2 D-Glucose 1-phosphate <=> D-glucose + D-Glucose 1,6-Bisphosphate | cytosol | - | g_1372_peg_2167 or g_1372_peg_1015 | -
Alpha-Glucosidase | H2O + Maltose => 2 D-glucose | cytosol | 3.2.1.20 | g_1372_peg_549 or g_1372_peg_485 | -
Maltose-6-phosphate hydrolase | H2O + Maltose 6-phosphate => D-Glucose 6-phosphate + D-glucose | cytosol | - | - | -
3 phospho D glyceroyl phosphate alpha D glucose 1 phosphate 6 phosphotransferase | 3-Phospho-D-glyceroyl phosphate + D-Glucose 1-phosphate => 3-Phospho-D-glycerate + D-Glucose 1,6-Bisphosphate + H+ | cytosol | - | g_1372_peg_891 or g_1372_peg_389 or g_1372_peg_1556 | -

Subsystem: Starch and sucrose metabolism